Bacteroides sp. D1 (cgj-tang/MAMBO_MCMC_run): genome-scale metabolic model of Bacteroides sp. D1
File Bacteroides_33.xml in the GitHub repository cgj-tang/MAMBO_MCMC_run.

The model has 1084 reactions, 979 metabolites and 869 genes. Metabolites by compartment: cytosol 888, extracellular 91.
The model file names no subsystems; reactions are grouped by the subsystem or pathway that their identifiers have in BiGG, VMH, KEGG or MetaCyc, so a group may be only a fragment of its pathway.

Subsystems (reactions, genes):
- Glycerophospholipid metabolism: 106, 22
- Exchange and demand reactions: 85, 0
- Fatty acid synthesis: 79, 13
- Cofactor and Prosthetic Group Biosynthesis: 70, 69
- Nucleotide Salvage Pathway: 58, 29
- Transport, extracellular: 57, 32
- Cell Envelope Biosynthesis: 53, 38
- Alternate Carbon Metabolism: 52, 100
- Transport: 38, 35
- Valine, leucine, and isoleucine metabolism: 24, 13
- Arginine and proline metabolism: 22, 25
- Purine and Pyrimidine Biosynthesis: 22, 27
- Folate Metabolism: 19, 20
- Tyrosine, Tryptophan, and Phenylalanine Metabolism: 18, 21
- Glycolysis / Gluconeogenesis: 18, 37
- Nucleotide interconversion: 15, 9
- Reactions with no subsystem: 15, 14
- Peptide metabolism: 15, 5
- Pentose phosphate pathway: 15, 18
- Histidine metabolism: 14, 16
- Exchange/demand reaction: 14, 107
- Citric Acid Cycle: 13, 15
- Biotin metabolism: 11, 7
- Oxidative Phosphorylation: 11, 9
- Pyruvate metabolism: 10, 16
- Alanine and Aspartate Metabolism: 10, 20
- Threonine and Lysine Metabolism: 10, 12
- Cell wall biosynthesis: 10, 4
- Starch and sucrose metabolism: 9, 29
- Lipopolysaccharide Biosynthesis / Recycling: 9, 10
- Aminosugar metabolism: 7, 9
- Methionine and cysteine metabolism: 7, 10
- Glutamate metabolism: 7, 11
- Methionine Metabolism: 6, 6
- Glycine, serine, alanine, and threonine metabolism: 6, 8
- Cysteine Metabolism: 5, 11
- Vitamin B6 metabolism: 5, 3
- NAD Metabolism: 5, 7
- Glycine and Serine Metabolism: 5, 6
- Lysine metabolism: 4, 1
- Purine catabolism: 4, 1
- Membrane Lipid Metabolism: 4, 7
- Ubiquinone and other terpenoid-quinone biosynthesis: 4, 4
- Fatty acid activation: 4, 5
- Fructose and mannose metabolism: 4, 9
- Peptidoglycan Metabolism: 4, 3
- Butanoate metabolism: 3, 5
- Nucleotide Metabolism: 3, 3
- Respiration: 3, 12
- Lipopolysaccharide biosynthesis: 3, 5
- Terpenoid backbone biosynthesis: 3, 2
- COA SYNTHESIS: 3, 4
- Glyoxylate Metabolism: 3, 1
- Inositol phosphate metabolism: 3, 2
- Pentose and glucuronate interconversions: 3, 4
- TETRAHYDROBIOPTERIN METABOLISM: 3, 1
- Amino Acid Metabolism: 2, 3
- Aminosugars metabolism: 2, 15
- Thiamine metabolism: 2, 2
- Redox Metabolism: 2, 3
- Phenylalanine, tyrosine and tryptophan biosynthesis: 2, 3
- Plant polysaccharide degradation: 2, 10
- Nitrogen metabolism: 2, 1
- Porphyrin and chlorophyll metabolism: 2, 2
- Pyrimidine metabolism: 2, 3
- Glyoxylate and dicarboxylate metabolism: 2, 1
- Folate biosynthesis: 2, 2
- Riboflavin metabolism: 2, 3
- Galactose metabolism: 2, 7
- Purine synthesis: 2, 3
- Central Metabolism: 2, 4
- Methylglyoxal Metabolism: 2, 4
- Pyrimidine synthesis: 2, 1
- Gluconeogenesis: 2, 1
- Tryptophan metabolism: 2, 2
- Aminobenzoate degradation: 1, 5
- Murein Recycling: 1, 0
- Energy Production and Conversion: 1, 2
- UREA CYCLE: 1, 1
- Selenoamino acid metabolism: 1, 1
- Urea cycle/amino group metabolism: 1, 1
- Alternate Carbon and Nitrogen source, Amines and Polyamines Metabolism: 1, 2
- Fatty Acid Degradation: 1, 5
- Glycine, serine and threonine metabolism: 1, 1
- One carbon pool by folate: 1, 2
- Peptidoglycan biosynthesis: 1, 1
- Alternate Carbon and Nitrogen source, Dipeptide Metabolism: 1, 5
- Amino acids and related molecules: 1, 2
- Phenylalanine metabolism: 1, 1
- Tyrosine metabolism: 1, 1
- Anaplerotic Reactions: 1, 1
- Propanoate metabolism: 1, 2
- Oxidoreduction of electron transfer metabolites: 1, 10
- Nucleotides and nucleic acids: 1, 1
- Nicotinate and nicotinamide metabolism: 1, 1
- Purine metabolism: 1, 1
- Vitamin B2 metabolism: 1, 3
- Nitrate Reduction Pathway: 1, 2
- TCA cycle: 1, 1
- CoA Biosynthesis: 1, 1
- Raffinose Metabolism: 1, 1
- LIPOATE METABOLISM: 1, 1
- Nucleotides: 1, 2
- ROS Detoxification: 1, 1
- Cell wall: 1, 1
- Cofactor and Prosthetic Group Metabolism: 1, 6
- Sulfur metabolism: 1, 1
- Ubiquinone Biosynthesis: 1, 2

Biomass reaction biomass0: 0.0078094 acyl carrier protein + 0.092476 Peptidoglycan polymer (n subunits) + 0.50006 L-alanine + 0.0078094 S-Adenosyl-L-methionine + 0.28827 L-argininium(1+) + 0.23468 L-asparagine + 0.23468 L-aspartate(1-) + 40.1701 ATP + 0.0078094 calcium(2+) + 0.0078094 Chloride + 0.0078094 Coenzyme A + 0.0078094 Co2+ + 0.12988 CTP + 0.0078094 Cu2+ + 0.08898 L-cysteine + 0.011747 dATP + 0.011747 dCTP + 0.011747 dGTP + DNA replication + 0.011747 dTTP + 0.0078094 Flavin adenine dinucleotide oxidized + 0.0078094 Fe2+ + 0.0078094 Fe3+ + 0.25601 L-glutamine + 0.25601 L-glutamate(1-) + 0.5958 Glycine + 0.2091 GTP + 34.7965 Water + 0.092623 L-histidine + 0.28255 L-isoleucine + 0.0078094 potassium + 0.43866 L-leucine + 0.33355 L-lysinium(1+) + 0.14934 L-methionine + 0.0078094 magnesium + 0.0078094 Mn2+ + 0.0078094 Nicotinamide adenine dinucleotide + 0.0078094 Nicotinamide adenine dinucleotide phosphate + 0.18056 L-phenylalanine + 0.21543 L-proline + Protein biosynthesis + 0.0078094 Pyridoxal 5'-phosphate + 0.0078094 Riboflavin + RNA transcription + 0.2097 L-serine + 0.0078094 sulfate + 0.24665 L-threonine + 0.055157 L-tryptophan + 0.13425 L-tyrosine + 0.092476 Undecaprenyl diphosphate + 0.14027 UTP + 0.4116 L-valine + 0.0078094 Zinc => 0.092476 Peptidoglycan polymer (n-1 subunits) + 40 ADP + 0.0078094 apoprotein + Produced biomass + 40 proton + 39.9922 hydrogenphosphate + 0.6024 Diphosphate